One subsystem of Paenibacillus Central Carbon Metabolism (QTB-HHU/Paenibacillus), a genome-scale metabolic model of an organism or community that the file does not name: 7 reactions and 6 genes.
The model file names no subsystems; reactions are grouped by the subsystem or pathway that their identifiers have in BiGG, VMH, KEGG or MetaCyc, so a group may be only a fragment of its pathway.

reaction | equation | compartment | EC | gene rule | PMID
D-Glucose-6-phosphate:NADP+ 1-oxoreductase | β-D-glucose 6-phosphate + NAD+ <-> NADH + 6-phospho D-glucono-1,5-lactone + H+ | STD | - | WP_017428334.1 or WP_017428659.1 | -
6PGLUCONOLACT-RXN | H2O + 6-phospho D-glucono-1,5-lactone <-> 6-phospho D-gluconate + H+ | STD | - | WP_017428078.1 | -
1TRANSKETO-RXN | D-sedoheptulose 7-phosphate + D-glyceraldehyde 3-phosphate <-> D-xylulose 5-phosphate + ribose-5-phosphate | STD | - | WP_017427246.1 | -
D-Ribose-5-phosphate ketol-isomerase | ribose-5-phosphate <-> D-ribulose 5-phosphate | STD | - | - | -
D-Ribulose-5-phosphate 3-epimerase | D-ribulose 5-phosphate <-> D-xylulose 5-phosphate | STD | - | WP_016822345.1 | -
D-Fructose 6-phosphate:D-glyceraldehyde-3-phosphate glycolaldehyde transferase | D-xylulose 5-phosphate + D-erythrose 4-phosphate <-> D-fructose 6-phosphate + D-glyceraldehyde 3-phosphate | STD | - | WP_017427246.1 | -
Sedoheptulose-7-phosphate:D-glyceraldehyde-3-phosphate | D-sedoheptulose 7-phosphate + D-glyceraldehyde 3-phosphate <-> D-fructose 6-phosphate + D-erythrose 4-phosphate | STD | - | WP_013370592.1 | -

Subsystem: pentose phosphate pathway